Inorganic Ion Transport and Metabolism in an organism or community that the file does not name
Subsystem of SRR9206367.asm1 (Gibbons-Lab/2021_microbiome_course_data), a genome-scale metabolic model of an organism or community that the file does not name. It holds 50 reactions and 35 genes.
The model file names no subsystems; reactions are grouped by the subsystem or pathway that their identifiers have in BiGG, VMH, KEGG or MetaCyc, so a group may be only a fragment of its pathway.

1. Calcium / sodium antiporter (1:1)
   Calcium [cytosol] + Sodium [periplasm] ⇌ Calcium [periplasm] + Sodium [cytosol]
   Genes: k141_1_165

2. Iron (II) transport via ABC system (periplasm)
   ATP [cytosol] + Fe2+ [periplasm] + H2O [cytosol] → ADP [cytosol] + Fe2+ [cytosol] + H+ [cytosol] + Phosphate [cytosol]
   Genes: k141_42_44 or (k141_23_142 and k141_43_274)

3. Ferroxidase, EC 1.16.3.1
   4 Fe2+ + 4 H+ + O2 → 4 Iron (Fe3+) + 2 H2O  (cytosol)
   Genes: k141_43_39

4. Iron (II) transport in via proton symport (periplasm)
   Fe2+ [periplasm] + H+ [periplasm] → Fe2+ [cytosol] + H+ [cytosol]
   Genes: k141_44_2

5. Iron (+2) transport in via permease (no H+)
   Fe2+ [periplasm] → Fe2+ [cytosol]
   Genes: k141_1_166

6. Iron transport from ferric-dicitrate via ABC system (periplasm)
   ATP [cytosol] + Fe(III)dicitrate [periplasm] + H2O [cytosol] → ADP [cytosol] + 2 Citrate [cytosol] + Iron (Fe3+) [cytosol] + H+ [cytosol] + Phosphate [cytosol]
   Genes: k141_35_193 or (k141_43_274 and k141_43_275)

7. Fe-enterobactin transport via ABC system (periplasm), EC 3.6.3.34
   ATP [cytosol] + Fe-enterobactin [periplasm] + H2O [cytosol] → ADP [cytosol] + Fe-enterobactin [cytosol] + H+ [cytosol] + Phosphate [cytosol]
   Genes: k141_43_274 and k141_43_275

8. Fe-enterobactin reduction (Fe(III)-unloading)
   2 Fe-enterobactin + Reduced FMN → 2 Enterochelin + 2 Fe2+ + FMN C17H19N4O9P + 2 H+  (cytosol)

9. Enterochelin transport (secretion periplasm)
   Enterochelin [periplasm] + H+ [periplasm] → Enterochelin [extracellular space] + H+ [cytosol]

10. Ferroxidase, EC 1.16.3.1
   4 Fe2+ + 4 H+ + O2 → 4 Iron (Fe3+) + 2 H2O  (periplasm)

11. Iron (III) transport via ABC system (periplasm to cytoplasm), EC 3.6.3.30
   ATP [cytosol] + Iron (Fe3+) [periplasm] + H2O [cytosol] → ADP [cytosol] + Iron (Fe3+) [cytosol] + H+ [cytosol] + Phosphate [cytosol]
   Genes: k141_23_46 or (k141_23_46 and k141_35_193)

12. Mercury (Hg+2) ABC transporter (periplasm)
   ATP [cytosol] + H2O [cytosol] + Mercury charged 2 [cytosol] → ADP [cytosol] + H+ [cytosol] + Mercury charged 2 [periplasm] + Phosphate [cytosol]
   Genes: k141_31_93 or k141_43_118

13. Magnesium (+2) transport in via diffusion
   Magnesium [periplasm] → Magnesium [cytosol]
   Genes: k141_35_33

14. Magnesium (Mg+2) ABC transporter (ubtake, periplasm), EC 3.6.3.2
   ATP [cytosol] + H2O [cytosol] + Magnesium [periplasm] → ADP [cytosol] + H+ [cytosol] + Magnesium [cytosol] + Phosphate [cytosol]
   Genes: k141_10_86 or k141_1_9

15. Nitrious oxide transport (diffusion)
   Nitrous oxide [periplasm] ⇌ Nitrous oxide [cytosol]
   Genes: none (spontaneous)

16. Sodium proton antiporter (H:NA is 2) (periplasm)
   2 H+ [periplasm] + Sodium [cytosol] → 2 H+ [cytosol] + Sodium [periplasm]
   Genes: k141_1_43

17. Sodium transport out via proton antiport (cytoplasm to periplasm)
   H+ [periplasm] + Sodium [cytosol] → H+ [cytosol] + Sodium [periplasm]
   Genes: k141_1_80 or k141_53_19

18. Ammonia reversible transport (periplasm)
   Ammonium [periplasm] ⇌ Ammonium [cytosol]
   Genes: none (spontaneous)

19. O2 transport via diffusion (periplasm)
   O2 [periplasm] ⇌ O2 [cytosol]
   Genes: none (spontaneous)

20. Salmochelin S4 Fe III transport via ABC system periplasm
   ATP [cytosol] + H2O [cytosol] + Salmochelin-S4-Fe-III [periplasm] → ADP [cytosol] + H+ [cytosol] + Phosphate [cytosol] + Salmochelin-S4-Fe-III [cytosol]
   Genes: k141_43_274 and k141_43_275

21. Salmochelin S4 Fe III reduction Fe III unloading
   Reduced FMN + 2 Salmochelin-S4-Fe-III → 2 Fe2+ + FMN C17H19N4O9P + 4 H+ + 2 Salmochelin-S4  (cytosol)

22. Salmochelin S4 transport secretion periplasm
   H+ [periplasm] + Salmochelin-S4 [periplasm] → H+ [cytosol] + Salmochelin-S4 [extracellular space]

23. Sulfate transport in via proton symport (periplasm to cytoplasm)
   H+ [periplasm] + Sulfate [periplasm] → H+ [cytosol] + Sulfate [cytosol]
   Genes: k141_53_6

24. Sulfate transport via ABC system (periplasm), EC 3.6.3.25
   ATP [cytosol] + H2O [cytosol] + Sulfate [periplasm] → ADP [cytosol] + H+ [cytosol] + Phosphate [cytosol] + Sulfate [cytosol]
   Genes: k141_27_202 or k141_43_413

25. Thiosulfate transport via ABC system (periplasm), EC 3.6.3.25
   ATP [cytosol] + H2O [cytosol] + Thiosulfate [periplasm] → ADP [cytosol] + H+ [cytosol] + Phosphate [cytosol] + Thiosulfate [cytosol]
   Genes: k141_27_202 or k141_43_413

26. Cadmium (Cd+2) ABC transporter (periplasm), EC 3.6.3.3, 3.6.3.46
   ATP [cytosol] + Cadmium [cytosol] + H2O [cytosol] → ADP [cytosol] + Cadmium [periplasm] + H+ [cytosol] + Phosphate [cytosol]
   Genes: k141_31_93 or k141_43_118

27. Cadmium (+2) transport in via permease (no H+)
   Cadmium [periplasm] → Cadmium [cytosol]
   Genes: k141_1_166

28. Cadmium (Cd+2) transport out via proton antiport (periplasm)
   Cadmium [cytosol] + H+ [periplasm] → Cadmium [periplasm] + H+ [cytosol]
   Genes: k141_31_34

29. Chloride transport out via proton antiport (2:1) (periplasm)
   2 Chloride [cytosol] + H+ [periplasm] → 2 Chloride [periplasm] + H+ [cytosol]
   Genes: k141_25_84

30. Chloride ion transport in via diffusion (periplasm)
   Chloride [periplasm] → Chloride [cytosol]
   Genes: k141_25_84

31. Cobalt (Co+2) ABC transporter (periplasm)
   ATP [cytosol] + Co2+ [cytosol] + H2O [cytosol] → ADP [cytosol] + Co2+ [periplasm] + H+ [cytosol] + Phosphate [cytosol]
   Genes: k141_25_15 or k141_31_93 or k141_43_118

32. Cobalt transport in via permease (no H+)
   Co2+ [periplasm] → Co2+ [cytosol]
   Genes: k141_1_166 or k141_35_33

33. Cobalt (Co+2) transport out via proton antiport (periplasm)
   Co2+ [cytosol] + H+ [periplasm] → Co2+ [periplasm] + H+ [cytosol]
   Genes: k141_31_34

34. Cobalt II transport via ABC system periplasm I
   ATP [cytosol] + Co2+ [periplasm] + H2O [cytosol] → ADP [cytosol] + Co2+ [cytosol] + H+ [cytosol] + Phosphate [cytosol]
   Genes: k141_25_15 or k141_31_88

35. Copper (Cu+2) ABC transporter (periplasm), EC 3.6.3.4
   ATP [cytosol] + Copper [cytosol] + H2O [cytosol] → ADP [cytosol] + Copper [periplasm] + H+ [cytosol] + Phosphate [cytosol]
   Genes: k141_31_93 or k141_43_118

36. Copper transport in via permease (no H+)
   Copper [periplasm] → Copper [cytosol]
   Genes: k141_1_166

37. Potassium ABC transporter (periplasm), EC 3.6.3.10, 3.6.3.12
   ATP [cytosol] + H2O [cytosol] + Potassium [periplasm] → ADP [cytosol] + H+ [cytosol] + Potassium [cytosol] + Phosphate [cytosol]
   Genes: (k141_43_117 and k141_43_118) or (k141_43_117 and k141_43_118 and k141_43_119) or (k141_43_117 and k141_43_118 and k141_43_121)

38. Potassium transport out via proton antiport (periplasm)
   H+ [periplasm] + Potassium [cytosol] → H+ [cytosol] + Potassium [periplasm]
   Genes: k141_32_14 or k141_43_383

39. Potassium transport in via proton symport (periplasm)
   H+ [periplasm] + Potassium [periplasm] → H+ [cytosol] + Potassium [cytosol]
   Genes: k141_10_36 or k141_23_137 or (k141_10_36 and k141_23_137)

40. Manganese (Mn+2) transport out via proton antiport (periplasm)
   H+ [periplasm] + Manganese [cytosol] → H+ [cytosol] + Manganese [periplasm]
   Genes: k141_31_34

41. Manganese transport in via permease (no H+)
   Manganese [periplasm] → Manganese [cytosol]
   Genes: k141_1_166

42. Manganese Mn2 transport via ABC system periplasm, EC 3.6.3.35
   ATP [cytosol] + H2O [cytosol] + Manganese [periplasm] → ADP [cytosol] + H+ [cytosol] + Manganese [cytosol] + Phosphate [cytosol]
   Genes: k141_23_202 or k141_27_79 or (k141_23_142 and k141_23_202) or (k141_23_142 and k141_43_274)

43. Nickle (Ni+2) ABC transporter (periplasm), EC 3.6.3.24
   ATP [cytosol] + H2O [cytosol] + Nickel [cytosol] → ADP [cytosol] + H+ [cytosol] + Nickel [periplasm] + Phosphate [cytosol]
   Genes: k141_31_93 or k141_43_118

44. Nickel (+2) transport in via permease (no H+)
   Nickel [periplasm] → Nickel [cytosol]
   Genes: k141_35_33

45. Nickle (Ni+2) transport out via proton antiport (periplasm)
   H+ [periplasm] + Nickel [cytosol] → H+ [cytosol] + Nickel [periplasm]
   Genes: k141_31_34

46. Nickel transport via ABC system (uptake, periplasm), EC 3.6.3.24
   ATP [cytosol] + H2O [cytosol] + Nickel [periplasm] → ADP [cytosol] + H+ [cytosol] + Nickel [cytosol] + Phosphate [cytosol]
   Genes: k141_25_15 or k141_52_2

47. Zinc (Zn+2) ABC transporter, efflux (periplasm), EC 3.6.3.5
   ATP [cytosol] + H2O [cytosol] + Zinc [cytosol] → ADP [cytosol] + H+ [cytosol] + Phosphate [cytosol] + Zinc [periplasm]
   Genes: k141_31_93 or k141_43_118

48. Zinc transport in via permease (no H+)
   Zinc [periplasm] → Zinc [cytosol]
   Genes: k141_1_166

49. Zinc (Zn+2) transport out via proton antiport (periplasm)
   H+ [periplasm] + Zinc [cytosol] → H+ [cytosol] + Zinc [periplasm]
   Genes: k141_31_34

50. Zinc (Zn+2) transport via ABC system (periplasm), EC 3.6.3.5
   ATP [cytosol] + H2O [cytosol] + Zinc [periplasm] → ADP [cytosol] + H+ [cytosol] + Phosphate [cytosol] + Zinc [cytosol]
   Genes: k141_23_202 or k141_27_79 or (k141_23_142 and k141_23_202)

Genes: k141_1_165, k141_31_93, k141_43_118, k141_31_34, k141_1_166, k141_25_84, k141_25_15, k141_35_33, k141_31_88, k141_42_44, k141_23_142, k141_43_274, k141_44_2, k141_35_193, k141_43_275, k141_23_46, k141_43_39, k141_43_117, k141_43_119, k141_43_121, k141_10_36, k141_23_137, k141_32_14, k141_43_383, k141_10_86, k141_1_9, k141_23_202, k141_27_79, k141_1_43, k141_1_80, k141_53_19, k141_52_2, k141_53_6, k141_27_202, k141_43_413